AGORA2 Staphylococcus aureus M1286: Inositol phosphate metabolism
Organism: Staphylococcus aureus M1286
3 reactions and 1 gene.

- H2O + 1D-myo-inositol 1-phosphate(2-) => myo-inositol + phosphate in the cytosol. Myo-Inositol 1-Phosphatase (EC 3.1.3.25), encoded by WWK_RS12765.
- H2O + 1D-myo-inositol 3-phosphate(2-) => myo-inositol + phosphate in the cytosol. Myo-Inositol 3-Phosphatase (EC 3.1.3.25), encoded by WWK_RS12765.
- H2O + 1D-myo-inositol 4-phosphate(2-) => myo-inositol + phosphate in the cytosol. Myo-Inositol 4-Phosphatase (EC 3.1.3.25), encoded by WWK_RS12765.